Lipids in an organism or community that the file does not name
Subsystem of SRR9274852.asm1 (Gibbons-Lab/2021_microbiome_course_data), a genome-scale metabolic model of an organism or community that the file does not name. It holds 3 reactions and 1 gene.
The model file names no subsystems; reactions are grouped by the subsystem or pathway that their identifiers have in BiGG, VMH, KEGG or MetaCyc, so a group may be only a fragment of its pathway.

1. Enoyl CoA hydratase  bacterial (ECOAH2c), EC 4.2.1.17
   2-Methylprop-2-enoyl-CoA + H2O + H+ ⇌ S 3 Hydroxyisobutyryl CoA C25H38N7O18P3S  (cytosol)

2. 3 hydroxyacyl CoA dehydrogenase (HACOADr)
   3-Hydroxy-2-methylpropanoate + NAD+ → H+ + S Methylmalonate semialdehyde + NADH  (cytosol)

3. B-ketoacyl synthetase (n-C14:0) (KAS2), EC 2.3.1.41
   Acetyl-CoA + 17 H+ + 6 Malonyl CoA + 12 NADPH → 6 CO2 + 7 CoA + 5 H2O + 12 NADP+ + Tetradecanoate (n-C14:0)  (cytosol)
   Genes: k141_41_74